Amino sugar and nucleotide sugar metabolism in Lentilactobacillus parabuchneri
Subsystem of Lactobacillus parabuchneri strain FAM21809 (Tjmoutinho/Lactobacillus), a genome-scale metabolic model of Lentilactobacillus parabuchneri. It holds 13 reactions and 11 genes.
The model file names no subsystems; reactions are grouped by the subsystem or pathway that their identifiers have in BiGG, VMH, KEGG or MetaCyc, so a group may be only a fragment of its pathway.

reaction | equation | compartment | EC | gene rule | PMID
rxn02975_c: CDP-3,6-dideoxy-D-glucose 2-epimerase | CDPparatose ⇌ CDPtyvelose | cytosol | 5.1.3.10 | 152331_._26_._peg_._1744 | -
rxn01505_c: N-Acetyl-D-glucosamine 1-phosphate 1,6-phosphomutase | N-Acetyl-D-glucosamine 6-phosphate ⇌ N-Acetyl-D-glucosamine1-phosphate | cytosol | 5.4.2.3 | 152331_._26_._peg_._1712 | -
rxn00293_c: UTP:N-acetyl-alpha-D-glucosamine-1-phosphate uridylyltransferase | UTP + N-Acetyl-D-glucosamine1-phosphate ⇌ PPi + UDP-N-acetylglucosamine | cytosol | 2.7.7.23 | 152331_._26_._peg_._1794 and 152331_._26_._peg_._1794 | -
rxn00292_c: UDP-N-acetyl-D-glucosamine 2-epimerase | H2O + UDP-N-acetylglucosamine → UDP + N-Acetyl-D-mannosamine | cytosol | 3.2.1.183, 5.1.3.14 | 152331_._26_._peg_._1744 | -
rxn00295_c: UDP-N-acetyl-D-glucosamine 4-epimerase | UDP-N-acetylglucosamine ⇌ UDP-N-acetyl-D-galactosamine | cytosol | 5.1.3.2, 5.1.3.7 | 152331_._26_._peg_._1936 | -
rxn00297_c: UDP-N-acetyl-D-glucosamine 2-epimerase | UDP-N-acetylglucosamine ⇌ UDP-N-acetyl-D-mannosamine | cytosol | 5.1.3.14 | 152331_._26_._peg_._1744 | -
rxn00461_c: Phosphoenolpyruvate:UDP-N-acetyl-D-glucosamine 1-carboxyvinyl-transferase | UDP-N-acetylglucosamine + Phosphoenolpyruvate ⇌ Phosphate + UDP-N-acetylglucosamine enolpyruvate | cytosol | 2.5.1.7 | 152331_._26_._peg_._1803 or 152331_._26_._peg_._33 | -
rxn02285_c: UDP-N-acetylmuramate:NADP+ oxidoreductase | NADP + UDP-MurNAc ⇌ NADPH + H+ + UDP-N-acetylglucosamine enolpyruvate | cytosol | 1.1.1.158, 1.3.1.98 | 152331_._26_._peg_._2015 | -
rxn01484_c: N-Acetyl-D-glucosamine-6-phosphate amidohydrolase | H2O + N-Acetyl-D-glucosamine 6-phosphate ⇌ Acetate + D-Glucosamine phosphate | cytosol | 3.5.1.25 | 152331_._26_._peg_._1892 | -
rxn01485_c: D-Glucosamine 1-phosphate 1,6-phosphomutase | D-Glucosamine1-phosphate ⇌ D-Glucosamine phosphate | cytosol | 5.4.2.10 | 152331_._26_._peg_._2021 | -
rxn00215_c: UDP-glucose 4,6-hydro-lyase (UDP-4-dehydro-6-deoxy-D-glucose-forming) | UDP-glucose ⇌ H2O + UDP-4-oxo-6-deoxy-D-glucose | cytosol | 4.2.1.76 | 152331_._26_._peg_._321 | -
rxn03638_c: Acetyl-CoA:D-glucosamine-1-phosphate N-acetyltransferase | Acetyl-CoA + D-Glucosamine1-phosphate → CoA + H+ + N-Acetyl-D-glucosamine1-phosphate | cytosol | 2.3.1.157 | 152331_._26_._peg_._1794 and 152331_._26_._peg_._1794 | -
rxn01455_c: ATP:D-galacturonate 1-phosphotransferase | ATP + D-Galacturonate ⇌ ADP + H+ + D-Galacturonate 1-phosphate | cytosol | 2.7.1.44 | 152331_._26_._peg_._2219 | -

Genes: 152331_._26_._peg_._1744, 152331_._26_._peg_._1936, 152331_._26_._peg_._1712, 152331_._26_._peg_._1892, 152331_._26_._peg_._321, 152331_._26_._peg_._2015, 152331_._26_._peg_._1803, 152331_._26_._peg_._33, 152331_._26_._peg_._1794, 152331_._26_._peg_._2219, 152331_._26_._peg_._2021